One subsystem of The Consensus Genome-Scale Metabolic Model of Yeast (hongzhonglu/digital_cell_course), a genome-scale metabolic model of Saccharomyces cerevisiae S288C: 28 reactions and 1 gene.

- 4-hydroxy-2-oxoglutarate [cytoplasm] ⇌ 4-hydroxy-2-oxoglutarate [peroxisome]. 4-hydroxy-2-oxoglutarate transport, no gene assigned.
- O-acetylcarnitine [peroxisome] → O-acetylcarnitine [cytoplasm]. acetylcarnitine transport, no gene assigned.
- 2-oxoglutarate [cytoplasm] ⇌ 2-oxoglutarate [peroxisome]. AKG transporter, peroxisome, no gene assigned.
- L-aspartate [cytoplasm] + L-glutamate [peroxisome] ⇌ L-aspartate [peroxisome] + L-glutamate [cytoplasm]. aspartate-glutamate transporter, no gene assigned.
- (R)-carnitine [cytoplasm] → (R)-carnitine [peroxisome]. carnitine transport, no gene assigned.
- (R)-carnitine [cytoplasm] + O-acetylcarnitine [peroxisome] → (R)-carnitine [peroxisome] + O-acetylcarnitine [cytoplasm]. carnitine-acetylcarnitine carrier, no gene assigned.
- CO2 [cytoplasm] ⇌ CO2 [peroxisome]. CO2 transport, no gene assigned.
- CoA [peroxisome] ⇌ CoA [cytoplasm]. coenzyme A transport, no gene assigned.
- diphosphate [cytoplasm] ⇌ diphosphate [peroxisome]. diphosphate transport, no gene assigned.
- decanoate [cytoplasm] ⇌ decanoate [peroxisome]. fatty acid transport, encoded by FAT1 [YBR041W].
- palmitoleate [cytoplasm] ⇌ palmitoleate [peroxisome]. fatty acid transport, encoded by FAT1 [YBR041W].
- octanoate [cytoplasm] ⇌ octanoate [peroxisome]. fatty acid transport, no gene assigned.
- glyoxylate [cytoplasm] ⇌ glyoxylate [peroxisome]. glyoxylate transport, no gene assigned.
- H+ [cytoplasm] ⇌ H+ [peroxisome]. H+ diffusion, no gene assigned.
- erythro-4-hydroxy-L-glutamic acid [cytoplasm] ⇌ erythro-4-hydroxy-L-glutamic acid [peroxisome]. L-erythro-4-hydroxyglutamate transport, no gene assigned.
- NMN [cytoplasm] ⇌ NMN [peroxisome]. NMN transport, no gene assigned.
- oxygen [cytoplasm] ⇌ oxygen [peroxisome]. O2 transport, no gene assigned.
- TRX1 disulphide [cytoplasm] ⇌ TRX1 disulphide [peroxisome]. oxidized thioredoxin transport, no gene assigned.
- TRX1 [cytoplasm] ⇌ TRX1 [peroxisome]. reduced thioredoxin transport, no gene assigned.
- L-tyrosine [cytoplasm] ⇌ L-tyrosine [peroxisome]. tyrosine transport, no gene assigned.
- H2O [cytoplasm] ⇌ H2O [peroxisome]. water diffusion, no gene assigned.
- butyrate [cytoplasm] ⇌ butyrate [peroxisome]. butyrate (n-C4:0) transport, cytoplasm-peroxisome, no gene assigned.
- hexanoate [cytoplasm] ⇌ hexanoate [peroxisome]. hexanoate (n-C6:0) transport, cytoplasm-peroxisome, no gene assigned.
- 3-(4-hydroxyphenyl)pyruvate [cytoplasm] + H+ [cytoplasm] ⇌ 3-(4-hydroxyphenyl)pyruvate [peroxisome] + H+ [peroxisome]. 3-(4-hydroxyphenyl)pyruvate transport, no gene assigned. added after Gapfilling (PR #185); seed:rxn09802; unknown transporter
- propionate [peroxisome] ⇌ propionate [cytoplasm]. propionate transport, cytosol, no gene assigned. added for FA ester pathways (PR #190)
- citrate [cytoplasm] + isocitrate [peroxisome] ⇌ citrate [peroxisome] + isocitrate [cytoplasm]. citrate/isocitrate antiport, no gene assigned.
- (S)-malate [cytoplasm] + citrate [peroxisome] ⇌ (S)-malate [peroxisome] + citrate [cytoplasm]. citrate/malate antiport, no gene assigned.
- (S)-malate [peroxisome] + oxaloacetate [cytoplasm] ⇌ (S)-malate [cytoplasm] + oxaloacetate [peroxisome]. malate/oxaloacetate shuttle, no gene assigned.

Subsystem: Transport [c, p]